Pathway: Alanine, aspartate and glutamate metabolism - Allobosea sp. 685
KEGG pathway bose00250
Organism: Allobosea sp. 685 (Prokaryotes > Bacteria > Alphaproteobacteria > Allobosea)
The steps and any description are KEGG's general ones. This genome's genes are matched to them by orthology.
Only part of this genome's gene assignments is listed here.
Class: Metabolism > Amino acid metabolism

[Reactions]
* L-Glutamate <=> Ammonia + 2-Oxoglutarate. L-Glutamate + NADP+ + H2O <=> 2-Oxoglutarate + Ammonia + NADPH + H+ (R00248, EC 1.4.1.13). Catalysed by glutamate synthase (NADPH) large chain: gltB (RMR04_03265).
* L-Glutamine + 2-Oxoglutarate => L-Glutamate. 2 L-Glutamate + NADP+ <=> L-Glutamine + 2-Oxoglutarate + NADPH + H+ (R00114, EC 1.4.1.13). Catalysed by glutamate synthase (NADPH) large chain: gltB.
* L-Glutamate => L-Glutamine. ATP + L-Glutamate + Ammonia <=> ADP + Orthophosphate + L-Glutamine (R00253, EC 6.3.1.2). Catalysed by glutamine synthetase: glnA (RMR04_14680).
* L-Glutamine => Ammonia + L-Glutamate. L-Glutamine + H2O <=> L-Glutamate + Ammonia (R00256, EC 3.5.1.2, 6.3.5.5). Catalysed by glutaminase: RMR04_29565; carbamoyl-phosphate synthase large subunit: carB (RMR04_08080); carbamoyl-phosphate synthase small subunit: carA (RMR04_08205); phosphoribosylformylglycinamidine synthase subunit PurQ / glutaminase: purQ (RMR04_31165).
* L-Glutamine => Carbamoyl phosphate. 2 ATP + L-Glutamine + HCO3- + H2O <=> 2 ADP + Orthophosphate + L-Glutamate + Carbamoyl phosphate (R00575, EC 6.3.5.5). Catalysed by carbamoyl-phosphate synthase large subunit: carB; carbamoyl-phosphate synthase small subunit: carA.
* L-Glutamine => 5-Phosphoribosylamine. 5-Phosphoribosylamine + Diphosphate + L-Glutamate <=> L-Glutamine + 5-Phospho-alpha-D-ribose 1-diphosphate + H2O (R01072, EC 2.4.2.14). Catalysed by amidophosphoribosyltransferase: purF (RMR04_13575).
* (S)-1-Pyrroline-5-carboxylate <=> L-Glutamate. (S)-1-Pyrroline-5-carboxylate + NAD+ + 2 H2O <=> L-Glutamate + NADH + H+ (R00707, EC 1.2.1.88). Catalysed by RHH-type transcriptional regulator, proline utilization regulon repressor / proline dehydrogenase / delta 1-pyrroline-5-carboxylate dehydrogenase: putA (RMR04_05365).
* (S)-1-Pyrroline-5-carboxylate <=> L-Glutamate. (S)-1-Pyrroline-5-carboxylate + NADP+ + 2 H2O <=> L-Glutamate + NADPH + H+ (R00708, EC 1.2.1.88). Catalysed by RHH-type transcriptional regulator, proline utilization regulon repressor / proline dehydrogenase / delta 1-pyrroline-5-carboxylate dehydrogenase: putA.
* Pyruvate => L-Alanine. L-Alanine + NAD+ + H2O <=> Pyruvate + Ammonia + NADH + H+ (R00396, EC 1.4.1.1). Catalysed by alanine dehydrogenase: ald (RMR04_22745).
* L-Alanine => Pyruvate. L-Alanine + Glyoxylate <=> Pyruvate + Glycine (R00369, EC 2.6.1.44). Catalysed by alanine-glyoxylate transaminase / serine-glyoxylate transaminase / serine-pyruvate transaminase: RMR04_11830, RMR04_17950.
* L-Aspartate <=> Oxaloacetate. L-Aspartate + 2-Oxoglutarate <=> Oxaloacetate + L-Glutamate (R00355, EC 2.6.1.1). Catalysed by aspartate aminotransferase: RMR04_07930, RMR04_16630.
* L-Aspartate <=> D-Aspartate (R00491, EC 5.1.1.13). Catalysed by aspartate racemase: RMR04_08110.
* N6-(1,2-Dicarboxyethyl)-AMP => Fumarate. N6-(1,2-Dicarboxyethyl)-AMP <=> Fumarate + AMP (R01083, EC 4.3.2.2). Catalysed by adenylosuccinate lyase: purB (RMR04_10010).
* N-(L-Arginino)succinate => Fumarate. N-(L-Arginino)succinate <=> Fumarate + L-Arginine (R01086, EC 4.3.2.1). Catalysed by argininosuccinate lyase: RMR04_25965, RMR04_28360.
